Path2Models BMID000000140989: Ether lipid metabolism
Organism: Salmonella bongori (strain ATCC 43975 / DSM 13772 / NCTC 12419)
4 reactions and 1 gene.
The model assigns no subsystems; reactions are grouped by the KEGG pathway of their KEGG reaction, so a group may be only a fragment of its pathway. Arrows are two-way because the pipeline did not curate directions.

reaction | equation | compartment | EC | gene rule | PMID
MNXR47457_i: Plasmanylcholine 2-acylhydrolase | 1-alkyl-sn-glycero-3-phosphocholine + fatty acid anion <-> 2-acyl-1-alkyl-sn-glycero-3-phosphocholine + H2O | intracellular | 3.1.1.4 | pldA | -
MNXR7814_i: Acyl-CoA:1-alkyl-sn-glycero-3-phosphocholine O-acyltransferase | 1-alkyl-sn-glycero-3-phosphocholine + acyl-CoA <-> CoA + 2-acyl-1-alkyl-sn-glycero-3-phosphocholine | intracellular | 2.3.1.23, 2.3.1.63 | pldA | -
MNXR36416_i: Plasmenylethanolamine 2-acylhydrolase | 1-(alk-1-enyl)-sn-glycero-3-phosphoethanolamine + fatty acid anion <-> 1-(alk-1-enyl)-2-acyl-sn-glycero-3-phosphoethanolamine + H2O | intracellular | 3.1.1.4 | pldA | -
MNXR26371_i: Acyl-CoA:1-alkenylglycerophosphoethanolamine O-acyltransferase | CoA + 1-(alk-1-enyl)-2-acyl-sn-glycero-3-phosphoethanolamine <-> acyl-CoA + 1-(alk-1-enyl)-sn-glycero-3-phosphoethanolamine | intracellular | 2.3.1.121 | pldA | -